# Metabolic pathways - Mycobacterium sp. KMS (part 5 of 9)
KEGG pathway mkm01100
Organism: Mycobacterium sp. KMS (Prokaryotes > Bacteria > Actinomycetota > Mycobacterium)
Projected from a reference pathway through KEGG orthologs, so not all of it need apply to this organism.

[Menaquinone biosynthesis, chorismate (+ polyprenyl-PP) => menaquinol (module M00116, partly present)]
9. Demethylmenaquinol <=> Menaquinol. Demethylmenaquinol + S-Adenosyl-L-methionine <=> Menaquinol + S-Adenosyl-L-homocysteine (R09736, EC 2.1.1.163). Catalysed by demethylmenaquinone methyltransferase / 2-methoxy-6-polyprenyl-1,4-benzoquinol methylase: Mkms_0777.

[Methionine biosynthesis, aspartate => homoserine => methionine (module M00017, partly present)]
1. L-Aspartate <=> 4-Phospho-L-aspartate. Reaction R00480 (Mkms_4978), as in step 1 of module M00016.
2. 4-Phospho-L-aspartate <=> L-Aspartate 4-semialdehyde. Reaction R02291 (Mkms_4977), as in step 2 of module M00016.
3. L-Aspartate 4-semialdehyde <=> L-Homoserine. Reaction R01773 (Mkms_3970), as in step 3 of module M00018. Alternatively: Reaction R01775 (Mkms_3970), as in step 3 of module M00018.
4. L-Homoserine <=> O-Succinyl-L-homoserine. Succinyl-CoA + L-Homoserine <=> CoA + O-Succinyl-L-homoserine (R01777, EC 2.3.1.46). Catalysed by homoserine O-acetyltransferase/O-succinyltransferase: Mkms_0045, Mkms_1224, Mkms_5434.
5. O-Succinyl-L-homoserine <=> L-Cystathionine. O-Succinyl-L-homoserine + L-Cysteine <=> L-Cystathionine + Succinate (R03260, EC 2.5.1.48). Catalysed by cystathionine gamma-synthase: Mkms_4221.
6. From the product of step 3: L-Homoserine <=> O-Phospho-L-homoserine. Reaction R01771 (Mkms_3968), as in step 4 of module M00018.
7. O-Phospho-L-homoserine <=> L-Cystathionine. Reaction R13363. No gene is listed for this step.
8. L-Cystathionine <=> L-Homocysteine. Reaction R01286. No gene is listed for this step.
9. L-Homocysteine <=> L-Methionine. 5-Methyltetrahydrofolate + L-Homocysteine <=> Tetrahydrofolate + L-Methionine (R00946, EC 2.1.1.13). Catalysed by 5-methyltetrahydrofolate--homocysteine methyltransferase: Mkms_3211.

[De novo pyrimidine biosynthesis, glutamine (+ PRPP) => UMP (module M00051, partly present)]
1. L-Glutamine <=> Carbamoyl phosphate. Reaction R00575 (Mkms_2414, Mkms_2413), as in step 2 of module M00978.
2. Carbamoyl phosphate <=> N-Carbamoyl-L-aspartate. Carbamoyl phosphate + L-Aspartate <=> Orthophosphate + N-Carbamoyl-L-aspartate (R01397, EC 2.1.3.2). Catalysed by aspartate carbamoyltransferase catalytic subunit: Mkms_2410.
3. N-Carbamoyl-L-aspartate <=> (S)-Dihydroorotate. (S)-Dihydroorotate + H2O <=> N-Carbamoyl-L-aspartate (R01993, EC 3.5.2.3). Catalysed by dihydroorotase: Mkms_2411.
4. (S)-Dihydroorotate <=> Orotate. (S)-Dihydroorotate + Fumarate <=> Orotate + Succinate (R01867, EC 1.3.98.1). Catalysed by dihydroorotate dehydrogenase (fumarate): Mkms_4953. Alternatively: (S)-Dihydroorotate + Quinone <=> Orotate + Hydroquinone (R01868, EC 1.3.5.2). Catalysed by dihydroorotate dehydrogenase: Mkms_3224.
5. Orotate + 5-Phospho-alpha-D-ribose 1-diphosphate <=> Orotidine 5'-phosphate. Orotidine 5'-phosphate + Diphosphate <=> Orotate + 5-Phospho-alpha-D-ribose 1-diphosphate (R01870, EC 2.4.2.10). Catalysed by orotate phosphoribosyltransferase: Mkms_5212.
6. Orotidine 5'-phosphate <=> UMP. Orotidine 5'-phosphate <=> UMP + CO2 (R00965, EC 4.1.1.23). Catalysed by orotidine-5'-phosphate decarboxylase: Mkms_2415.

[Tryptophan biosynthesis, chorismate => tryptophan (module M00023, partly present)]
1. Chorismate <=> Anthranilate. Chorismate + Ammonia <=> Anthranilate + Pyruvate + H2O (R00985, EC 4.1.3.27). Catalysed by anthranilate synthase component I: Mkms_3112. Alternatively: Chorismate + L-Glutamine <=> Anthranilate + Pyruvate + L-Glutamate (R00986, EC 4.1.3.27). Catalysed by anthranilate synthase component I: Mkms_3112.
2. Anthranilate <=> N-(5-Phospho-D-ribosyl)anthranilate. N-(5-Phospho-D-ribosyl)anthranilate + Diphosphate <=> Anthranilate + 5-Phospho-alpha-D-ribose 1-diphosphate (R01073, EC 2.4.2.18). Catalysed by anthranilate phosphoribosyltransferase: Mkms_3352.
3. N-(5-Phospho-D-ribosyl)anthranilate <=> 1-(2-Carboxyphenylamino)-1-deoxy-D-ribulose 5-phosphate (R03509, EC 5.3.1.24). Catalysed by phosphoribosyl isomerase A: Mkms_3118.
4. 1-(2-Carboxyphenylamino)-1-deoxy-D-ribulose 5-phosphate <=> Indoleglycerol phosphate. 1-(2-Carboxyphenylamino)-1-deoxy-D-ribulose 5-phosphate <=> Indoleglycerol phosphate + CO2 + H2O (R03508, EC 4.1.1.48). Catalysed by indole-3-glycerol phosphate synthase: Mkms_3110.
5. Indoleglycerol phosphate <=> L-Tryptophan. L-Serine + Indoleglycerol phosphate <=> L-Tryptophan + D-Glyceraldehyde 3-phosphate + H2O (R02722, EC 4.2.1.20). Catalysed by tryptophan synthase alpha chain: Mkms_3108; tryptophan synthase beta chain: Mkms_3109; tryptophan synthase beta chain: Mkms_2635.

[F420 biosynthesis, archaea (module M00378, partly present)]
1. 5-Amino-6-(1-D-ribitylamino)uracil <=> 5-Amino-5-(4-hydroxybenzyl)-6-(D-ribitylimino)-5,6-dihydrouracil. 5-Amino-6-(1-D-ribitylamino)uracil + L-Tyrosine + S-Adenosyl-L-methionine <=> 5-Amino-5-(4-hydroxybenzyl)-6-(D-ribitylimino)-5,6-dihydrouracil + Iminoglycine + L-Methionine + 5'-Deoxyadenosine (R12161, EC 2.5.1.147). Catalysed by FO synthase: Mkms_4107.
2. 5-Amino-5-(4-hydroxybenzyl)-6-(D-ribitylimino)-5,6-dihydrouracil <=> 7,8-Didemethyl-8-hydroxy-5-deazariboflavin. 5-Amino-5-(4-hydroxybenzyl)-6-(D-ribitylimino)-5,6-dihydrouracil + S-Adenosyl-L-methionine <=> 7,8-Didemethyl-8-hydroxy-5-deazariboflavin + Ammonia + L-Methionine + 5'-Deoxyadenosine (R12162, EC 4.3.1.32). Catalysed by FO synthase: Mkms_4107.
3. New starting compound: (2S)-2-Phospholactate <=> (2S)-Lactyl-2-diphospho-5'-guanosine. (2S)-2-Phospholactate + GTP <=> (2S)-Lactyl-2-diphospho-5'-guanosine + Diphosphate (R09397, EC 2.7.7.68). Catalysed by 2-phospho-L-lactate/phosphoenolpyruvate guanylyltransferase: Mkms_1972.
4. (2S)-Lactyl-2-diphospho-5'-guanosine + 7,8-Didemethyl-8-hydroxy-5-deazariboflavin <=> Coenzyme F420-0. 7,8-Didemethyl-8-hydroxy-5-deazariboflavin + (2S)-Lactyl-2-diphospho-5'-guanosine <=> Coenzyme F420-0 + GMP (R09398, EC 2.7.8.28). Catalysed by LPPG:FO 2-phospho-L-lactate transferase: Mkms_1341.
5. Coenzyme F420-0 <=> Coenzyme F420-1. Coenzyme F420-0 + GTP + L-Glutamate <=> Coenzyme F420-1 + GDP + Orthophosphate (R09399, EC 6.3.2.31). Catalysed by dehydro coenzyme F420 reductase / coenzyme F420-0:L-glutamate ligase / coenzyme F420-1:gamma-L-glutamate ligase: Mkms_1340.
6. Coenzyme F420-1 <=> Coenzyme F420. Coenzyme F420-1 + GTP + L-Glutamate <=> Coenzyme F420 + GDP + Orthophosphate (R09400, EC 6.3.2.34). Catalysed by dehydro coenzyme F420 reductase / coenzyme F420-0:L-glutamate ligase / coenzyme F420-1:gamma-L-glutamate ligase: Mkms_1340.

[Glyoxylate cycle (module M00012, partly present)]
1. Acetyl-CoA + Oxaloacetate <=> Citrate. Reaction R00351 (Mkms_4543, Mkms_4546), as in step 1 of module M00010.
2. Citrate <=> cis-Aconitate. Reaction R01325 (Mkms_2494), as in step 2 of module M00010.
3. cis-Aconitate <=> Isocitrate. Reaction R01900 (Mkms_2494), as in step 2 of module M00010.
4. Isocitrate <=> Glyoxylate. Isocitrate <=> Succinate + Glyoxylate (R00479, EC 4.1.3.1). Catalysed by isocitrate/methylisocitrate lyase: Mkms_0196, Mkms_0649.
5. Acetyl-CoA + Glyoxylate <=> (S)-Malate. (S)-Malate + CoA <=> Acetyl-CoA + H2O + Glyoxylate (R00472, EC 2.3.3.9). Catalysed by malate synthase: Mkms_2861.
6. (S)-Malate <=> Oxaloacetate. Reaction R00342. No gene is listed for this step.

[Trehalose biosynthesis, D-glucose-1P => trehalose (module M00565, partly present)]
1. D-Glucose 1-phosphate <=> ADP-glucose. Reaction R00948 (Mkms_4074), as in step 3 of module M00854.
2. ADP-glucose <=> Amylose. Reaction R02421. No gene is listed for this step.
3. Amylose <=> Starch. Reaction R02110 (Mkms_3935, Mkms_1914), as in step 5 of module M00854.
4. Starch <=> Maltodextrin. Starch + n H2O <=> (n+1) Maltodextrin (R11261, EC 3.2.1.68). Catalysed by isoamylase: Mkms_3140, Mkms_5204.
5. Maltodextrin <=> 1-alpha-D-[(1->4)-alpha-D-Glucosyl](n-1)-alpha-D-glucopyranoside (R01824, EC 5.4.99.15). Catalysed by (1->4)-alpha-D-glucan 1-alpha-D-glucosylmutase: Mkms_3141.
6. 1-alpha-D-[(1->4)-alpha-D-Glucosyl](n-1)-alpha-D-glucopyranoside <=> alpha,alpha-Trehalose. 1-alpha-D-[(1->4)-alpha-D-Glucosyl](n-1)-alpha-D-glucopyranoside + H2O <=> alpha,alpha-Trehalose + Maltodextrin (R11256, EC 3.2.1.141). Catalysed by maltooligosyltrehalose trehalohydrolase: Mkms_3142.

[Thiamine biosynthesis, prokaryotes, AIR (+ DXP/glycine) => TMP/TPP (module M00895, partly present)]
1. Sulfur-carrier protein <=> Adenylyl-[sulfur-carrier protein]. Reaction R07459. No gene is listed for this step.
2. Adenylyl-[sulfur-carrier protein] <=> Thiocarboxy-[sulfur-carrier protein]. Reaction R07461. No gene is listed for this step.
3. New starting compound: Glycine <=> Iminoglycine. Glycine + Oxygen <=> Iminoglycine + Hydrogen peroxide (R07463, EC 1.4.3.19). Catalysed by glycine oxidase: Mkms_0557.
4. 1-Deoxy-D-xylulose 5-phosphate + Iminoglycine + Thiocarboxy-[sulfur-carrier protein] <=> 2-[(2R,5Z)-2-Carboxy-4-methylthiazol-5(2H)-ylidene]ethyl phosphate. 1-Deoxy-D-xylulose 5-phosphate + Iminoglycine + Thiocarboxy-[sulfur-carrier protein] <=> 2-[(2R,5Z)-2-Carboxy-4-methylthiazol-5(2H)-ylidene]ethyl phosphate + Sulfur-carrier protein + 2 H2O (R10247, EC 2.8.1.10). Catalysed by thiazole synthase: Mkms_0559.
5. 2-[(2R,5Z)-2-Carboxy-4-methylthiazol-5(2H)-ylidene]ethyl phosphate <=> 2-(2-Carboxy-4-methylthiazol-5-yl)ethyl phosphate. Reaction R09977. No gene is listed for this step.
6. New starting compound: Aminoimidazole ribotide <=> 4-Amino-2-methyl-5-(phosphooxymethyl)pyrimidine. Reaction R03472. No gene is listed for this step.
7. 4-Amino-2-methyl-5-(phosphooxymethyl)pyrimidine <=> 4-Amino-5-hydroxymethyl-2-methylpyrimidine diphosphate. ATP + 4-Amino-2-methyl-5-(phosphooxymethyl)pyrimidine <=> ADP + 4-Amino-5-hydroxymethyl-2-methylpyrimidine diphosphate (R04509, EC 2.7.4.7). Catalysed by hydroxymethylpyrimidine/phosphomethylpyrimidine kinase: Mkms_0576.
8. 4-Amino-5-hydroxymethyl-2-methylpyrimidine diphosphate + 2-(2-Carboxy-4-methylthiazol-5-yl)ethyl phosphate <=> Thiamin monophosphate. 4-Amino-5-hydroxymethyl-2-methylpyrimidine diphosphate + 2-(2-Carboxy-4-methylthiazol-5-yl)ethyl phosphate <=> Thiamin monophosphate + Diphosphate + CO2 (R10712, EC 2.5.1.3). Catalysed by thiamine-phosphate pyrophosphorylase: Mkms_0556.
9. Thiamin monophosphate <=> Thiamin diphosphate. ATP + Thiamin monophosphate <=> ADP + Thiamin diphosphate (R00617, EC 2.7.4.16). Catalysed by thiamine-monophosphate kinase: Mkms_1978.

[Methylcitrate cycle (module M00982, partly present)]
1. Oxaloacetate + Propanoyl-CoA <=> 2-Methylcitrate. Reaction R00931. No gene is listed for this step.
2. 2-Methylcitrate <=> 2-Methyl-trans-aconitate. Reaction R11263. No gene is listed for this step.
3. 2-Methyl-trans-aconitate <=> (Z)-But-2-ene-1,2,3-tricarboxylate. Reaction R11264. No gene is listed for this step.
4. (Z)-But-2-ene-1,2,3-tricarboxylate <=> (2S,3R)-3-Hydroxybutane-1,2,3-tricarboxylate. (2S,3R)-3-Hydroxybutane-1,2,3-tricarboxylate <=> (Z)-But-2-ene-1,2,3-tricarboxylate + H2O (R04425, EC 4.2.1.99). Catalysed by aconitate hydratase A / 2-methylisocitrate dehydratase: Mkms_2494.
5. (2S,3R)-3-Hydroxybutane-1,2,3-tricarboxylate <=> Succinate. (2S,3R)-3-Hydroxybutane-1,2,3-tricarboxylate <=> Pyruvate + Succinate (R00409, EC 4.1.3.30). Catalysed by isocitrate/methylisocitrate lyase: Mkms_0196, Mkms_0649.
6. Succinate <=> Fumarate. Reaction R02164 (Mkms_1661, Mkms_5622, Mkms_1247, Mkms_1246), as in step 5 of module M00011.
7. Fumarate <=> (S)-Malate. Reaction R01082 (Mkms_4197), as in step 6 of module M00011.
8. (S)-Malate <=> Oxaloacetate. Reaction R00361 (Mkms_2115), as in step 7 of module M00011.

[Purine degradation, xanthine => urea (module M00546, partly present)]
1. Xanthine <=> Urate. Reaction R02103 (Mkms_0447, Mkms_0448, Mkms_0449), as in step 7 of module M00958.
2. Urate <=> 5-Hydroxyisourate. Reaction R02106 or R09514. No gene is listed for this step.
3. 5-Hydroxyisourate <=> 5-Hydroxy-2-oxo-4-ureido-2,5-dihydro-1H-imidazole-5-carboxylate. Reaction R06601. No gene is listed for this step.
4. 5-Hydroxy-2-oxo-4-ureido-2,5-dihydro-1H-imidazole-5-carboxylate <=> (S)-Allantoin. 5-Hydroxy-2-oxo-4-ureido-2,5-dihydro-1H-imidazole-5-carboxylate <=> (S)-Allantoin + CO2 (R06604, EC 4.1.1.97). Catalysed by 2-oxo-4-hydroxy-4-carboxy-5-ureidoimidazoline decarboxylase: Mkms_4866.
5. (S)-Allantoin <=> Allantoate. (S)-Allantoin + H2O <=> Allantoate (R02425, EC 3.5.2.5). Catalysed by allantoinase: Mkms_2085.
6. Allantoate <=> Urea. Allantoate + H2O <=> (S)-Ureidoglycolate + Urea (R02422, EC 3.5.3.4). Catalysed by allantoicase: Mkms_4867.

[Benzoate degradation, benzoate => catechol / methylbenzoate => methylcatechol (module M00551, partly present)]
1. Benzoate <=> (1R,6S)-1,6-Dihydroxycyclohexa-2,4-diene-1-carboxylate. Benzoate + NADH + H+ + Oxygen <=> (1R,6S)-1,6-Dihydroxycyclohexa-2,4-diene-1-carboxylate + NAD+ (R05621, EC 1.14.12.10). Catalysed by benzoate/toluate 1,2-dioxygenase subunit alpha: Mkms_1391; benzoate/toluate 1,2-dioxygenase subunit beta: Mkms_1390; benzoate/toluate 1,2-dioxygenase reductase component: Mkms_1389.
2. (1R,6S)-1,6-Dihydroxycyclohexa-2,4-diene-1-carboxylate <=> Catechol. Reaction R00813. No gene is listed for this step.
3. New starting compound: Toluate <=> cis-1,2-Dihydroxy-4-methylcyclohexa-3,5-diene-1-carboxylate. Toluate + Oxygen + NADH + H+ <=> cis-1,2-Dihydroxy-4-methylcyclohexa-3,5-diene-1-carboxylate + NAD+ (R05290, EC 1.14.12.-). Catalysed by benzoate/toluate 1,2-dioxygenase subunit alpha: Mkms_1391; benzoate/toluate 1,2-dioxygenase subunit beta: Mkms_1390; benzoate/toluate 1,2-dioxygenase reductase component: Mkms_1389.
4. cis-1,2-Dihydroxy-4-methylcyclohexa-3,5-diene-1-carboxylate <=> 4-Methylcatechol. Reaction R05292. No gene is listed for this step.
5. New starting compound: o-Toluate <=> 1,2-Dihydroxy-6-methylcyclohexa-3,5-dienecarboxylate. o-Toluate + Oxygen + NADH + H+ <=> 1,2-Dihydroxy-6-methylcyclohexa-3,5-dienecarboxylate + NAD+ (R05428, EC 1.14.12.-). Catalysed by benzoate/toluate 1,2-dioxygenase subunit alpha: Mkms_1391; benzoate/toluate 1,2-dioxygenase subunit beta: Mkms_1390; benzoate/toluate 1,2-dioxygenase reductase component: Mkms_1389.
6. 1,2-Dihydroxy-6-methylcyclohexa-3,5-dienecarboxylate <=> 2,3-Dihydroxytoluene. Reaction R05314. No gene is listed for this step.
7. New starting compound: m-Methylbenzoate <=> 1,6-Dihydroxy-5-methylcyclohexa-2,4-dienecarboxylate. m-Methylbenzoate + NADH + Oxygen + H+ <=> 1,6-Dihydroxy-5-methylcyclohexa-2,4-dienecarboxylate + NAD+ (R05665, EC 1.14.12.-). Catalysed by benzoate/toluate 1,2-dioxygenase subunit alpha: Mkms_1391; benzoate/toluate 1,2-dioxygenase subunit beta: Mkms_1390; benzoate/toluate 1,2-dioxygenase reductase component: Mkms_1389.
8. 1,6-Dihydroxy-5-methylcyclohexa-2,4-dienecarboxylate <=> 2,3-Dihydroxytoluene. Reaction R05309. No gene is listed for this step.

[Molybdenum cofactor biosynthesis, GTP => molybdenum cofactor (module M00880, partly present)]
1. GTP <=> (8S)-3',8-Cyclo-7,8-dihydroguanosine 5'-triphosphate. GTP + S-Adenosyl-L-methionine + Reduced acceptor <=> (8S)-3',8-Cyclo-7,8-dihydroguanosine 5'-triphosphate + 5'-Deoxyadenosine + L-Methionine + Acceptor (R09394, EC 4.1.99.22). Catalysed by GTP 3',8-cyclase: Mkms_4564.
2. (8S)-3',8-Cyclo-7,8-dihydroguanosine 5'-triphosphate <=> Precursor Z. (8S)-3',8-Cyclo-7,8-dihydroguanosine 5'-triphosphate + H2O <=> Precursor Z + Diphosphate (R11372, EC 4.6.1.17). Catalysed by cyclic pyranopterin monophosphate synthase: Mkms_4569.
3. Precursor Z <=> Molybdopterin. Precursor Z + 2 Thiocarboxy-[sulfur-carrier protein] <=> Molybdopterin + 2 Sulfur-carrier protein (R09395, EC 2.8.1.12). Catalysed by molybdopterin synthase catalytic subunit: Mkms_4567.
4. Molybdopterin <=> Adenylated molybdopterin. Reaction R09726. No gene is listed for this step.
5. Adenylated molybdopterin <=> Molybdoenzyme molybdenum cofactor. Adenylated molybdopterin + Molybdate <=> Molybdoenzyme molybdenum cofactor + AMP + H2O (R09735, EC 2.10.1.1). Catalysed by molybdopterin molybdotransferase: Mkms_0608, Mkms_4375.

[Betaine degradation, bacteria, betaine => pyruvate (module M00975, partly present)]
1. Betaine <=> N,N-Dimethylglycine. Reaction R13016. No gene is listed for this step.
2. N,N-Dimethylglycine <=> Sarcosine. N,N-Dimethylglycine + Tetrahydrofolate + Oxygen <=> Sarcosine + 5,10-Methylenetetrahydrofolate + Hydrogen peroxide (R01564, EC 1.5.3.10). Catalysed by dimethylglycine oxidase: Mkms_2504.
3. Sarcosine <=> Glycine. Sarcosine + H2O + Oxygen <=> Glycine + Formaldehyde + Hydrogen peroxide (R00610, EC 1.5.3.1). Catalysed by sarcosine oxidase: Mkms_2505.
4. Glycine <=> L-Serine. 5,10-Methylenetetrahydrofolate + Glycine + H2O <=> Tetrahydrofolate + L-Serine (R00945, EC 2.1.2.1). Catalysed by glycine hydroxymethyltransferase: Mkms_4206.
5. L-Serine <=> Pyruvate. L-Serine <=> Pyruvate + Ammonia (R00220, EC 4.3.1.19). Catalysed by threonine dehydratase: Mkms_2775, Mkms_3143.

[Phenylalanine biosynthesis, chorismate => phenylpyruvate => phenylalanine (module M00024, partly present)]
1. Chorismate <=> Prephenate (R01715, EC 5.4.99.5). Catalysed by chorismate mutase: Mkms_2781, Mkms_4417.
2. Prephenate <=> Phenylpyruvate. Prephenate <=> Phenylpyruvate + H2O + CO2 (R01373, EC 4.2.1.51). Catalysed by prephenate dehydratase: Mkms_5122.
3. Phenylpyruvate <=> L-Phenylalanine. L-Phenylalanine + 2-Oxoglutarate <=> Phenylpyruvate + L-Glutamate (R00694, EC 2.6.1.9). Catalysed by histidinol-phosphate aminotransferase: Mkms_2979, Mkms_3121, Mkms_3407, Mkms_5070.

[Tyrosine biosynthesis, chorismate => HPP => tyrosine (module M00025, partly present)]
1. Chorismate <=> Prephenate. Reaction R01715 (Mkms_2781, Mkms_4417), as in step 1 of module M00024.
2. Prephenate <=> 3-(4-Hydroxyphenyl)pyruvate. Prephenate + NAD+ <=> 3-(4-Hydroxyphenyl)pyruvate + CO2 + NADH + H+ (R01728, EC 1.3.1.12). Catalysed by prephenate dehydrogenase: Mkms_5050.
3. 3-(4-Hydroxyphenyl)pyruvate <=> L-Tyrosine. L-Tyrosine + 2-Oxoglutarate <=> 3-(4-Hydroxyphenyl)pyruvate + L-Glutamate (R00734, EC 2.6.1.9). Catalysed by histidinol-phosphate aminotransferase: Mkms_2979, Mkms_3121, Mkms_3407, Mkms_5070.

[C1-unit interconversion, prokaryotes (module M00140, partly present)]
1. Tetrahydrofolate <=> 5,10-Methylenetetrahydrofolate. Reaction R00945 (Mkms_4206), as in step 4 of module M00975.
2. 5,10-Methylenetetrahydrofolate <=> 5,10-Methenyltetrahydrofolate. 5,10-Methylenetetrahydrofolate + NADP+ <=> 5,10-Methenyltetrahydrofolate + NADPH (R01220, EC 1.5.1.5). Catalysed by methylenetetrahydrofolate dehydrogenase (NADP+) / methenyltetrahydrofolate cyclohydrolase: Mkms_1221.
3. 5,10-Methenyltetrahydrofolate <=> 10-Formyltetrahydrofolate. 5,10-Methenyltetrahydrofolate + H2O <=> 10-Formyltetrahydrofolate + H+ (R01655, EC 3.5.4.9). Catalysed by methylenetetrahydrofolate dehydrogenase (NADP+) / methenyltetrahydrofolate cyclohydrolase: Mkms_1221.
4. 10-Formyltetrahydrofolate <=> Tetrahydrofolate. Reaction R00943. No gene is listed for this step.

[Homoprotocatechuate degradation, homoprotocatechuate => 2-oxohept-3-enedioate (module M00533, partly present)]
1. 3,4-Dihydroxyphenylacetate <=> 2-Hydroxy-5-carboxymethylmuconate semialdehyde. Reaction R03303. No gene is listed for this step.
2. 2-Hydroxy-5-carboxymethylmuconate semialdehyde <=> 5-Carboxymethyl-2-hydroxymuconate. 2-Hydroxy-5-carboxymethylmuconate semialdehyde + NAD+ + H2O <=> 5-Carboxymethyl-2-hydroxymuconate + NADH + H+ (R04418, EC 1.2.1.60). Catalysed by 5-carboxymethyl-2-hydroxymuconic-semialdehyde dehydrogenase: Mkms_2657.
3. 5-Carboxymethyl-2-hydroxymuconate <=> 5-Carboxy-2-oxohept-3-enedioate. Reaction R04379. No gene is listed for this step.
4. 5-Carboxy-2-oxohept-3-enedioate <=> 2-Hydroxyhepta-2,4-dienedioate. 5-Carboxy-2-oxohept-3-enedioate <=> 2-Hydroxyhepta-2,4-dienedioate + CO2 (R04380, EC 4.1.1.68). Catalysed by 5-oxopent-3-ene-1,2,5-tricarboxylate decarboxylase / 2-hydroxyhepta-2,4-diene-1,7-dioate isomerase: Mkms_2650.
5. 2-Hydroxyhepta-2,4-dienedioate <=> 2-Oxohept-3-enedioate. 2-Oxohept-3-enedioate <=> 2-Hydroxyhepta-2,4-dienedioate (R04134, EC 5.3.3.-). Catalysed by 5-oxopent-3-ene-1,2,5-tricarboxylate decarboxylase / 2-hydroxyhepta-2,4-diene-1,7-dioate isomerase: Mkms_2650.

[Isoleucine biosynthesis, pyruvate => 2-oxobutanoate (module M00535, partly present)]
1. Pyruvate <=> (R)-2-Methylmalate. Reaction R07399. No gene is listed for this step.
2. (R)-2-Methylmalate <=> 2-Methylmaleate. (R)-2-Methylmalate <=> 2-Methylmaleate + H2O (R03896, EC 4.2.1.35). Catalysed by 3-isopropylmalate/(R)-2-methylmalate dehydratase large subunit: Mkms_1967; 3-isopropylmalate/(R)-2-methylmalate dehydratase small subunit: Mkms_1968.
3. 2-Methylmaleate <=> D-erythro-3-Methylmalate. 2-Methylmaleate + H2O <=> D-erythro-3-Methylmalate (R03898, EC 4.2.1.35). Catalysed by 3-isopropylmalate/(R)-2-methylmalate dehydratase large subunit: Mkms_1967; 3-isopropylmalate/(R)-2-methylmalate dehydratase small subunit: Mkms_1968.
4. D-erythro-3-Methylmalate <=> 2-Oxobutanoate. 2-Oxobutanoate + CO2 + NADH + H+ <=> D-erythro-3-Methylmalate + NAD+ (R00994, EC 1.1.1.85). Catalysed by 3-isopropylmalate dehydrogenase: Mkms_1957, Mkms_2617.

[Catechol ortho-cleavage, catechol => 3-oxoadipate (module M00568, partly present)]
1. Catechol <=> cis,cis-Muconate. Catechol + Oxygen <=> cis,cis-Muconate (R00817, EC 1.13.11.1). Catalysed by catechol 1,2-dioxygenase: Mkms_1394.
2. cis,cis-Muconate <=> (S)-5-Oxo-2,5-dihydrofuran-2-acetate. Reaction R06989. No gene is listed for this step.
3. (S)-5-Oxo-2,5-dihydrofuran-2-acetate <=> 2-Oxo-2,3-dihydrofuran-5-acetate (R06990, EC 5.3.3.4). Catalysed by muconolactone D-isomerase: Mkms_1395.
4. 2-Oxo-2,3-dihydrofuran-5-acetate <=> 3-Oxoadipate. 2-Oxo-2,3-dihydrofuran-5-acetate + H2O <=> 3-Oxoadipate (R02991, EC 3.1.1.24). Catalysed by 3-oxoadipate enol-lactonase: Mkms_1385, Mkms_1467; 3-oxoadipate enol-lactonase / 4-carboxymuconolactone decarboxylase: Mkms_1729, Mkms_1745.

[Guanine ribonucleotide degradation, GMP => Urate (module M00959, partly present)]
1. GMP <=> Guanosine. GMP + H2O <=> Guanosine + Orthophosphate (R01227, EC 3.1.3.5). Catalysed by 5'-nucleotidase: Mkms_2021.
2. Guanosine <=> Guanine. Guanosine + Orthophosphate <=> Guanine + alpha-D-Ribose 1-phosphate (R02147, EC 2.4.2.1). Catalysed by purine-nucleoside phosphorylase: Mkms_1261; purine-nucleoside/S-methyl-5'-thioadenosine phosphorylase / adenosine deaminase: Mkms_3314.
3. Guanine <=> Xanthine. Reaction R01676. No gene is listed for this step.
4. Xanthine <=> Urate. Reaction R02103 (Mkms_0447, Mkms_0448, Mkms_0449), as in step 7 of module M00958.

[Thiamine salvage pathway, HMP/HET => TMP (module M00899, partly present)]
1. 5-(2-Hydroxyethyl)-4-methylthiazole <=> 4-Methyl-5-(2-phosphooxyethyl)thiazole. Reaction R04448. No gene is listed for this step.
2. New starting compound: 4-Amino-5-hydroxymethyl-2-methylpyrimidine <=> 4-Amino-2-methyl-5-(phosphooxymethyl)pyrimidine. ATP + 4-Amino-5-hydroxymethyl-2-methylpyrimidine <=> ADP + 4-Amino-2-methyl-5-(phosphooxymethyl)pyrimidine (R03471, EC 2.7.1.49). Catalysed by hydroxymethylpyrimidine/phosphomethylpyrimidine kinase: Mkms_0576.
3. 4-Amino-2-methyl-5-(phosphooxymethyl)pyrimidine <=> 4-Amino-5-hydroxymethyl-2-methylpyrimidine diphosphate. Reaction R04509 (Mkms_0576), as in step 7 of module M00895.
4. 4-Amino-5-hydroxymethyl-2-methylpyrimidine diphosphate + 4-Methyl-5-(2-phosphooxyethyl)thiazole <=> Thiamin monophosphate. 4-Amino-5-hydroxymethyl-2-methylpyrimidine diphosphate + 4-Methyl-5-(2-phosphooxyethyl)thiazole <=> Diphosphate + Thiamin monophosphate (R03223, EC 2.5.1.3). Catalysed by thiamine-phosphate pyrophosphorylase: Mkms_0556.

[Polyamine biosynthesis, arginine => agmatine => putrescine => spermidine (module M00133, partly present)]
1. L-Arginine <=> Agmatine. Reaction R00566. No gene is listed for this step.
2. Agmatine <=> Putrescine. Agmatine + H2O <=> Putrescine + Urea (R01157, EC 3.5.3.11). Catalysed by agmatinase: Mkms_1872, Mkms_2778.
3. New starting compound: S-Adenosyl-L-methionine <=> S-Adenosylmethioninamine. Reaction R00178. No gene is listed for this step.
4. S-Adenosylmethioninamine + Putrescine <=> Spermidine. S-Adenosylmethioninamine + Putrescine <=> 5'-Methylthioadenosine + Spermidine (R01920, EC 2.5.1.16). Catalysed by spermidine synthase: Mkms_1928.

[GABA biosynthesis, eukaryotes, putrescine => GABA (module M00135, partly present)]
1. Putrescine <=> N-Acetylputrescine. Reaction R01156. No gene is listed for this step.
2. N-Acetylputrescine <=> N4-Acetylaminobutanal. N-Acetylputrescine + H2O + Oxygen <=> N4-Acetylaminobutanal + Ammonia + Hydrogen peroxide (R04025, EC 1.4.3.4). Catalysed by monoamine oxidase: Mkms_1580.
3. N4-Acetylaminobutanal <=> 4-Acetamidobutanoate. N4-Acetylaminobutanal + NAD+ + H2O <=> 4-Acetamidobutanoate + NADH + H+ (R05050, EC 1.2.1.3). Catalysed by aldehyde dehydrogenase (NAD+): Mkms_0099, Mkms_0227, Mkms_0317, Mkms_1828, Mkms_2054, Mkms_2587, Mkms_3749, Mkms_4482, Mkms_4666.
4. 4-Acetamidobutanoate <=> 4-Aminobutanoate. Reaction R01987. No gene is listed for this step.

[Glycogen degradation, glycogen => glucose-6P (module M00855, partly present)]
1. Starch <=> D-Glucose 1-phosphate. Starch + Orthophosphate <=> Amylose + D-Glucose 1-phosphate (R02111, EC 2.4.1.1). Catalysed by glycogen phosphorylase: Mkms_3933; 4-alpha-glucanotransferase: Mkms_2913.
2. D-Glucose 1-phosphate <=> D-Glucose 6-phosphate (R08639, EC 5.4.2.2). Catalysed by phosphoglucomutase: Mkms_1775.

[Further reactions]
(25R)-3alpha,7alpha,12alpha-Trihydroxy-5beta-cholestan-26-oyl-CoA <=> (25S)-3alpha,7alpha,12alpha-Trihydroxy-5beta-cholestan-26-oyl-CoA (R08734, EC 5.1.99.4). Catalysed by alpha-methylacyl-CoA racemase: Mkms_4144.
(25R)-3alpha,7alpha-Dihydroxy-5beta-cholestanoyl-CoA <=> (25S)-3alpha,7alpha-Dihydroxy-5beta-cholestanoyl-CoA (R08739, EC 5.1.99.4). Catalysed by alpha-methylacyl-CoA racemase: Mkms_4144.
Obtusifoliol <=> 4alpha-Methyl-5alpha-ergosta-8,14,24(28)-trien-3beta-ol. Obtusifoliol + 3 [Reduced NADPH---hemoprotein reductase] + 3 Oxygen <=> 4alpha-Methyl-5alpha-ergosta-8,14,24(28)-trien-3beta-ol + Formate + 3 [Oxidized NADPH---hemoprotein reductase] + 4 H2O (R05731, EC 1.14.14.154). Catalysed by sterol 14alpha-demethylase: Mkms_4670.
3-Hydroxypropionyl-CoA <=> Propenoyl-CoA. 3-Hydroxypropionyl-CoA <=> Propenoyl-CoA + H2O (R03045, EC 4.2.1.17). Catalysed by enoyl-CoA hydratase: Mkms_1905, Mkms_2490, Mkms_3696, Mkms_4231; 3-hydroxyacyl-CoA dehydrogenase / enoyl-CoA hydratase / 3-hydroxybutyryl-CoA epimerase: Mkms_1539, Mkms_4579.
Propenoyl-CoA <=> Propanoyl-CoA. Propanoyl-CoA + NADP+ <=> Propenoyl-CoA + NADPH + H+ (R00919, EC 1.3.1.-). Catalysed by acrylyl-CoA reductase (NADPH): Mkms_1621.
2-Methylfumaryl-CoA <=> 3-Methylfumaryl-CoA (R09283, EC 5.4.1.3). Catalysed by 2-methylfumaryl-CoA isomerase: Mkms_2023.
Lanosterol <=> 4,4-Dimethyl-5alpha-cholesta-8,14,24-trien-3beta-ol. Lanosterol + 3 [Reduced NADPH---hemoprotein reductase] + 3 Oxygen <=> 4,4-Dimethyl-5alpha-cholesta-8,14,24-trien-3beta-ol + Formate + 3 [Oxidized NADPH---hemoprotein reductase] + 4 H2O (R05640, EC 1.14.14.154). Catalysed by sterol 14alpha-demethylase: Mkms_4670.
OPC8-CoA <=> trans-2-Enoyl-OPC8-CoA. OPC8-CoA + FAD <=> trans-2-Enoyl-OPC8-CoA + FADH2 (R07888, EC 1.3.3.6). Catalysed by acyl-CoA oxidase: Mkms_3498.
3-Oxo-OPC8-CoA <=> OPC6-CoA. OPC6-CoA + Acetyl-CoA <=> CoA + 3-Oxo-OPC8-CoA (R07891, EC 2.3.1.16). Catalysed by acetyl-CoA acyltransferase: Mkms_1816, Mkms_3869, Mkms_4764, Mkms_4776, Mkms_2364, Mkms_3814, Mkms_4156, Mkms_4240.
OPC6-CoA <=> trans-2-Enoyl-OPC6-CoA. OPC6-CoA + FAD <=> trans-2-Enoyl-OPC6-CoA + FADH2 (R07892, EC 1.3.3.6). Catalysed by acyl-CoA oxidase: Mkms_3498.
3-Oxo-OPC6-CoA <=> OPC4-CoA. OPC4-CoA + Acetyl-CoA <=> CoA + 3-Oxo-OPC6-CoA (R07895, EC 2.3.1.16). Catalysed by acetyl-CoA acyltransferase: Mkms_1816, Mkms_3869, Mkms_4764, Mkms_4776, Mkms_2364, Mkms_3814, Mkms_4156, Mkms_4240.
OPC4-CoA <=> trans-2-Enoyl-OPC4-CoA. OPC4-CoA + FAD <=> trans-2-Enoyl-OPC4-CoA + FADH2 (R07896, EC 1.3.3.6). Catalysed by acyl-CoA oxidase: Mkms_3498.
3-Oxo-OPC4-CoA <=> (+)-7-Isojasmonic acid CoA. (+)-7-Isojasmonic acid CoA + Acetyl-CoA <=> CoA + 3-Oxo-OPC4-CoA (R07899, EC 2.3.1.16). Catalysed by acetyl-CoA acyltransferase: Mkms_1816, Mkms_3869, Mkms_4764, Mkms_4776, Mkms_2364, Mkms_3814, Mkms_4156, Mkms_4240.
(2S)-Ethylmalonyl-CoA <=> (2R)-Ethylmalonyl-CoA (R09979, EC 5.1.99.1). Catalysed by methylmalonyl-CoA/ethylmalonyl-CoA epimerase: Mkms_3939.
2-Oxoglutarate <=> L-Glutamate. L-Glutamate + NADP+ + H2O <=> 2-Oxoglutarate + Ammonia + NADPH + H+ (R00248, EC 1.4.1.13, 1.4.1.4). Catalysed by glutamate dehydrogenase (NADP+): Mkms_4353; glutamate synthase (NADPH) large chain: Mkms_3103, Mkms_5154; glutamate synthase (NADPH) small chain: Mkms_3102, Mkms_5153.
D-Erythrose 4-phosphate + Glycerone phosphate <=> Sedoheptulose 1,7-bisphosphate. Sedoheptulose 1,7-bisphosphate <=> Glycerone phosphate + D-Erythrose 4-phosphate (R01829, EC 4.1.2.13). Catalysed by fructose-bisphosphate aldolase, class I: Mkms_2748; fructose-bisphosphate aldolase, class II: Mkms_0514.
5'-Methylthioadenosine <=> S-Methyl-5-thio-D-ribose 1-phosphate. 5'-Methylthioadenosine + Orthophosphate <=> Adenine + S-Methyl-5-thio-D-ribose 1-phosphate (R01402, EC 2.4.2.28). Catalysed by 5'-methylthioadenosine phosphorylase: Mkms_0717; purine-nucleoside/S-methyl-5'-thioadenosine phosphorylase / adenosine deaminase: Mkms_3314.
Cobalt-sirohydrochlorin <=> Cobalt-factor III. Cobalt-sirohydrochlorin + S-Adenosyl-L-methionine <=> Cobalt-factor III + S-Adenosyl-L-homocysteine (R05808, EC 2.1.1.151). Catalysed by precorrin-2 C20-methyltransferase / precorrin-3B C17-methyltransferase: Mkms_2532.
Cobalt-precorrin 4 <=> Cobalt-precorrin 5A. Cobalt-precorrin 4 + S-Adenosyl-L-methionine <=> Cobalt-precorrin 5A + S-Adenosyl-L-homocysteine (R05810, EC 2.1.1.271). Catalysed by precorrin-4/cobalt-precorrin-4 C11-methyltransferase: Mkms_2529.
Cobalt-precorrin 6 <=> Cobalt-dihydro-precorrin 6. Cobalt-precorrin 6 + NADH + H+ <=> Cobalt-dihydro-precorrin 6 + NAD+ (R05812, EC 1.3.1.106). Catalysed by precorrin-6A/cobalt-precorrin-6A reductase: Mkms_2530.
Cobalt-dihydro-precorrin 6 <=> Cobalt-precorrin 7. Cobalt-dihydro-precorrin 6 + S-Adenosyl-L-methionine <=> Cobalt-precorrin 7 + S-Adenosyl-L-homocysteine + CO2 (R07774, EC 2.1.1.196). Catalysed by precorrin-6B C5,15-methyltransferase / cobalt-precorrin-6B C5,C15-methyltransferase: Mkms_2528.
Cobalt-precorrin 7 <=> Cobalt-precorrin 8. Cobalt-precorrin 7 + S-Adenosyl-L-methionine <=> Cobalt-precorrin 8 + S-Adenosyl-L-homocysteine (R07775, EC 2.1.1.289). Catalysed by precorrin-6B C5,15-methyltransferase / cobalt-precorrin-6B C5,C15-methyltransferase: Mkms_2528.
Cobalt-precorrin 8 <=> Cobyrinate (R05814, EC 5.4.99.60). Catalysed by precorrin-8X/cobalt-precorrin-8 methylmutase: Mkms_2533.
Cobyrinate <=> Cob(II)yrinate a,c diamide. Cobyrinate + 2 L-Glutamine + 2 ATP + 2 H2O <=> Cob(II)yrinate a,c diamide + 2 L-Glutamate + 2 ADP + 2 Orthophosphate (R05815, EC 6.3.5.11). Catalysed by cobyrinic acid a,c-diamide synthase: Mkms_2119.
Dolichyl phosphate D-mannose + [Protein]-L-serine <=> (Man)1 (Ser/Thr)1. Dolichyl phosphate D-mannose + [Protein]-L-serine <=> Dolichyl phosphate + G13027 (R07620, EC 2.4.1.109). Catalysed by dolichyl-phosphate-mannose-protein mannosyltransferase: Mkms_4360.
